One subsystem of Path2Models BMID000000142172, a genome-scale metabolic model of Gluconobacter oxydans H24: 1 reaction and 1 gene.
The model assigns no subsystems; reactions are grouped by the KEGG pathway of their KEGG reaction, so a group may be only a fragment of its pathway. Arrows are two-way because the pipeline did not curate directions.

1. sedoheptulose-7-phosphate:D-glyceraldehyde-3-phosphate glycolaldehydetransferase, EC 2.2.1.-, 2.2.1.1
   sedoheptulose 7-phosphate(2-) + 1-deoxy-1-imino-D-erythrose 4-phosphate <=> 3-amino-3-deoxy-D-fructose 6-phosphate + D-ribose 5-phosphate  (intracellular)
   Genes: B932_0327

Subsystem: Biosynthesis of ansamycins